De Novo Triacylglycerol Biosynthesis TG(22:4(7Z,10Z,13Z,16Z)/18:3(9Z,12Z,15Z)/22:6(4Z,7Z,10Z,13Z,16Z,19Z)) (SMP0173919)

Organism: Rattus norvegicus
Category: Metabolite Pathway / Metabolic
Propagated by homology from SMP0025395

Summary:
A triglyceride (TG, triacylglycerol, TAG, or triacylglyceride) is an ester derived from glycerol and three fatty acids. Triglycerides are the main constituents of body fat in humans and other animals, as well as vegetable fat. They are also present in the blood to enable the bidirectional transference of adipose fat and blood glucose from the liver, and are a major component of human skin oils. (Wikipedia) De novo biosynthesis of triglycerides is also known as the phosphatidic acid pathway, and it is mainly associated with the liver and adipose tissue. All membrane-localized enzymes are coloured dark green in the image. First, dihydroxyacetone phosphate (or glycerone phosphate) from glycolysis is used by the cytosolic enzyme glycerol-3-phosphate dehydrogenase [NAD(+)] to synthesize sn-glycerol 3-phosphate. Second, the mitochondrial outer membrane enzyme glycerol-3-phosphate acyltransferase esterifies an acyl-group to the sn-1 position of sn-glycerol 3-phosphate to form 1-acyl-sn-glycerol 3-phosphate (lysophosphatidic acid or LPA). The next three steps are localized to the endoplasmic reticulum membrane. The enzyme 1-acyl-sn-glycerol-3-phosphate acyltransferase converts LPA into phosphatidic acid (1,2-diacyl-sn-glycerol 3-phosphate) by esterifying an acyl-group to the sn-2 position of the glycerol backbone. Next, magnesium-dependent phosphatidate phosphatase catalyzes the conversion of phosphatidic acid into diacylglycerol. Last, the enzyme diacylglycerol O-acyltransferase synthesizes triacylglycerol from diacylglycerol and a fatty acyl-CoA.

Proteins:
Glycerol-3-phosphate dehydrogenase [NAD(+)], cytoplasmic (Gpd1, Q5I0F4)

Metabolites:
Adrenoyl-CoA; DG(22:4(7Z,10Z,13Z,16Z)/18:3(9Z,12Z,15Z)/0:0); Dihydroxyacetone phosphate; Docosahexaenoyl-CoA; Glycerol 3-phosphate; LysoPA(22:4(7Z,10Z,13Z,16Z)/0:0); NAD; NADH; PA(22:4(7Z,10Z,13Z,16Z)/18:3(9Z,12Z,15Z)); TG(22:4(7Z,10Z,13Z,16Z)/18:3(9Z,12Z,15Z)/22:6(4Z,7Z,10Z,13Z,16Z,19Z)); α-Linolenoyl-CoA

Reactions among these elements:
1. Dihydroxyacetone phosphate + NADH => Glycerol 3-phosphate + NAD; enzyme: Glycerol-3-phosphate dehydrogenase [NAD(+)], cytoplasmic
2. Adrenoyl-CoA + Glycerol 3-phosphate => Coenzyme A + LysoPA(22:4(7Z,10Z,13Z,16Z)/0:0); enzyme: Glycerol-3-phosphate acyltransferase (Gpat2)
3. LysoPA(22:4(7Z,10Z,13Z,16Z)/0:0) + α-Linolenoyl-CoA => Coenzyme A + PA(22:4(7Z,10Z,13Z,16Z)/18:3(9Z,12Z,15Z)); enzyme: 1-Acyl-sn-glycerol-3-phosphate acyltransferase
4. PA(22:4(7Z,10Z,13Z,16Z)/18:3(9Z,12Z,15Z)) + Water => DG(22:4(7Z,10Z,13Z,16Z)/18:3(9Z,12Z,15Z)/0:0) + Phosphate; enzyme: Phosphatidate phosphatase
5. DG(22:4(7Z,10Z,13Z,16Z)/18:3(9Z,12Z,15Z)/0:0) + Docosahexaenoyl-CoA => TG(22:4(7Z,10Z,13Z,16Z)/18:3(9Z,12Z,15Z)/22:6(4Z,7Z,10Z,13Z,16Z,19Z)) + Coenzyme A; enzyme: Diacylglycerol O-acyltransferase

References:
PMID 15057822, PMID 22673903